bin24.fa_assembly.RAST.mdl (vicru93/Community-scale-metabolic-modelling-in-AD): Transport, Inner Membrane
Organism: an organism or community that the file does not name
5 reactions and 2 genes.
The model file names no subsystems; reactions are grouped by the subsystem or pathway that their identifiers have in BiGG, VMH, KEGG or MetaCyc, so a group may be only a fragment of its pathway.

- H2O [cytosol] + ATP [cytosol] + Xylose [extracellular space] -> ADP [cytosol] + Phosphate [cytosol] + H+ [cytosol] + Xylose [cytosol]. D-xylose transport via ABC system, encoded by bin24.fa_assembly.RAST.CDS.799_mRNA and bin24.fa_assembly.RAST.CDS.799.
- Acetate [extracellular space] + H+ [extracellular space] <-> Acetate [cytosol] + H+ [cytosol]. acetate reversible transport via proton symport (EC 2.A.1.13.-), no gene assigned.
- Glycine [extracellular space] + H+ [extracellular space] -> Glycine [cytosol] + H+ [cytosol]. glycine transport in/out via proton symport (EC 2.A.3.1.-), no gene assigned.
- H+ [extracellular space] + L-Threonine [extracellular space] -> H+ [cytosol] + L-Threonine [cytosol]. THRt2, no gene assigned.
- H+ [extracellular space] + BET [extracellular space] -> H+ [cytosol] + BET [cytosol]. Glycine betaine transport via proton symport, reversible (EC 2.A.1.6.-), no gene assigned.